One subsystem of 1196178.3 (emmamglass/PATHGENN), a genome-scale metabolic model of Listeria monocytogenes serotype 1/2a str. 98-2035: 3 reactions and 4 genes.
The model file names no subsystems; reactions are grouped by the subsystem or pathway that their identifiers have in BiGG, VMH, KEGG or MetaCyc, so a group may be only a fragment of its pathway.
Identifiers like reh:H16_B1699 are KEGG genes, often of other species, which seem to stand in for this genome's matching genes.

1. 3,4-Dihydroxyphenylglycolaldehyde Reductase, EC 1.1.1.1
   3,4-Dihydroxymandelaldehyde + NADH + H+ ⇌ 3,4-Dihydroxyphenylethyleneglycol + NAD  (cytosol)
   Genes: reh:H16_B1699 or lmo:lmo1634 or btw:BF38_4662

2. 3-Fumarylpyruvate Fumarylhydrolase, EC 3.7.1.-, 3.7.1.20, 3.7.1.5
   3-Fumarylpyruvate + H2O → Pyruvate + H+ + Fumarate  (cytosol)
   Genes: siv:SSIL_3715

3. 4-Hydroxyphenylpyruvate:oxygen oxidoreductase (decarboxylating), EC 1.2.3.13
   2 p-hydroxyphenylpyruvate + O2 → 2 4-Hydroxyphenylacetate + 2 CO2  (cytosol)

Genes: reh:H16_B1699, lmo:lmo1634, btw:BF38_4662, siv:SSIL_3715

Subsystem: Tyrosine metabolism